One subsystem of Path2Models BMID000000140854, a genome-scale metabolic model of Geobacter bemidjiensis (strain Bem / ATCC BAA-1014 / DSM 16622): 2 reactions and 4 genes.
The model assigns no subsystems; reactions are grouped by the KEGG pathway of their KEGG reaction, so a group may be only a fragment of its pathway. Arrows are two-way because the pipeline did not curate directions.

1. L-Phenylalanine:2-oxoglutarate aminotransferase, EC 2.6.1.1, 2.6.1.24, 2.6.1.42, 2.6.1.5, 2.6.1.57, 2.6.1.58, 2.6.1.60, 2.6.1.7, 2.6.1.9
   2-oxoglutarate + L-phenylalanine <-> keto-phenylpyruvate + L-glutamate  (intracellular)
   Genes: Gbem_0236 or Gbem_3287 or MetaCyc_GHFR_741_MONOMER or MetaCyc_GHFR_3347_MONOMER
   KEGG R00694

2. L-phenylalanine:pyruvate aminotransferase, EC 2.6.1.58
   pyruvate + L-phenylalanine <-> keto-phenylpyruvate + L-alanine zwitterion  (intracellular)
   Genes: Gbem_0236 or Gbem_3287
   KEGG R00692

Genes: Gbem_0236, Gbem_3287, MetaCyc_GHFR_741_MONOMER, MetaCyc_GHFR_3347_MONOMER

Subsystem: Tropane, piperidine and pyridine alkaloid biosynthesis